One carbon pool by folate in Rhodoluna lacicola
Subsystem of KBase model GCF_000699505.1, a genome-scale metabolic model of Rhodoluna lacicola. It holds 6 reactions and 3 genes.
The model file names no subsystems; reactions are grouped by the subsystem or pathway that their identifiers have in BiGG, VMH, KEGG or MetaCyc, so a group may be only a fragment of its pathway.

- NADP + 5-Methyltetrahydrofolate <=> NADPH + H+ + 5-10-Methylenetetrahydrofolate in the cytosol. 5-methyltetrahydrofolate:NADP+ oxidoreductase (EC 1.5.1.20), encoded by RHOLA_RS04020. KEGG R01224.
- NADP + 5-10-Methylenetetrahydrofolate <=> NADPH + 5-10-Methenyltetrahydrofolate in the cytosol. 5,10-methylenetetrahydrofolate:NADP+ oxidoreductase (EC 1.5.1.5), encoded by RHOLA_RS05830. KEGG R01220.
- H2O + 5-10-Methenyltetrahydrofolate <=> H+ + 10-Formyltetrahydrofolate in the cytosol. 5,10-Methenyltetrahydrofolate 5-hydrolase(decyclizing) (EC 3.5.4.9), encoded by RHOLA_RS05830. KEGG R01655.
- NAD + 5-Methyltetrahydrofolate <=> NADH + H+ + 5-10-Methylenetetrahydrofolate in the cytosol. 5-methyltetrahydrofolate:NAD+ oxidoreductase (EC 1.5.1.20), encoded by RHOLA_RS04020. KEGG R07168.
- ATP + 5-Formyltetrahydrofolate => ADP + Phosphate + 5-10-Methenyltetrahydrofolate in the cytosol. 5-Formyltetrahydrofolate cyclo-ligase (ADP-forming) (EC 6.3.3.2), encoded by RHOLA_RS05130. KEGG R02301.
- NADPH + H+ + Dihydrofolate => NADP + Tetrahydrofolate in the cytosol. 5,6,7,8-Tetrahydrofolate:NADP+ oxidoreductase (EC 1.5.1.3), no gene assigned. KEGG R00939.

Genes: RHOLA_RS04020, RHOLA_RS05830, RHOLA_RS05130